Exchange and demand reactions in Achromobacter xylosoxidans
Subsystem of Achromobacter xylosoxidans EHC_G1409 (cristalzucsd/Achromobacter_xylosoxidans), a genome-scale metabolic model of Achromobacter xylosoxidans. It holds 356 reactions.

Boundary reactions, extracellular, both ways: Phosphate; CO2; Iron (Fe3+); H+; Manganese; Succinate; Fe2+; Zinc; Magnesium; Calcium; Nickel; Copper; Selenate; Co2+; H2O; Molybdate; Sulfate; Ammonium; Potassium; Sodium; Chloride; O2; Tungstate; Selenite.

Boundary reactions, extracellular, leaves the system: L-Methionine; L-Methionine Sulfoxide; N-Acetyl-D-glucosamine; Cellobiose; L-Carnitine; Hypoxanthine; L-Isoleucine; Choline; L-Lactate; L-Leucine; D-Gluconate; Nitrate; Ornithine; L-Glutamine; L-Proline; Glycerol; D-Mannose; Adenine; 4-Aminobutanoate; Acetate; 2-Oxoglutarate; L-Alanine; L-Arginine; L-Aspartate; Pyruvate; Thymidine; D-Ribose; L-Tyrosine; Cytidine; Deoxycytidine; Fumarate; D-Sorbitol; L-Glutamate; Guanine; Biotin; Putrescine; Spermidine; Thymine; Xanthosine; D-Glucose; Allantoin; Uracil; L-Valine; Xanthine; Deoxyguanosine; L-Arabinose; D-Fructose; D-Galactose; D-Xylose; Deoxyuridine; Formate; Glycine; Hydrogen; L-Lysine; L-Serine; Thiamin; L-Tryptophan; Deoxyinosine; FMN; Oxidized glutathione; Trimethylamine N-oxide; Acetaldehyde; Melibiose; Sucrose; Trehalose; Hexadecenoate (n-C16:1); D-Lactate; Tetradecenoate (n-C14:1); Hydrogen sulfide; Reduced glutathione; Meso-2,6-Diaminoheptanedioate; N-Acetylneuraminate; AMP; Dihydroxyacetone; L-Fucose; D-Methionine; L-tartrate; Taurine; Maltopentaose; D-Glyceraldehyde; D-Glucuronate; NMN; Urea; D-Fructose 6-phosphate; L-Rhamnose; Tetradecanoate (n-C14:0); Glycolate; D-Glucose 6-phosphate; 2-Dehydro-3-deoxy-D-gluconate; S-Methyl-L-methionine; D-Galactarate; L-Idonate; Indole; 3-hydroxycinnamic acid; Acetoacetate; N-Acetyl-D-mannosamine; D-Galacturonate; Adenosine; Inosine; Glycerol 3-phosphate; Butyrate (n-C4:0); Lactose; Octadecanoate (n-C18:0); Cob(I)alamin; Nicotinate; Deoxyadenosine; D-Serine; D-Glucosamine 6-phosphate; 1,5-Diaminopentane; Octadecenoate (n-C18:1); Cyanate; D-Galactonate; Glycine betaine; Sulfite; L-Ascorbate; Beta-Alanine; Agmatine; Myo-Inositol hexakisphosphate; Phosphonate; Hexanoate (n-C6:0); L-Lyxose; N-Acetylmuramate; Decanoate (n-C10:0); D-Allose; Octanoate (n-C8:0); Gamma-butyrobetaine; L-Xylulose; GDP; GTP; Trimethylamine; D-Fructuronate; Maltotriose; Cobinamide; Aerobactin; Coprogen; Methane; Adenosylcobalamin; Propionate (n-C3:0); Nitric oxide; Flavin adenine dinucleotide oxidized; Methanol; Fe(III)dicitrate; Fe(III)hydroxamate; Ferrichrome; Fe-enterobactin; Generic ferrioxamine-Fe-III; 3 AMP; Guanosine 3 phosphate; 3 UMP; (R)-Glycerate.

Boundary reactions, extracellular, leaves the system: (enterobacterial common antigen)x4 core oligosaccharide lipid A; D-Malate; Mercury charged 2; Protoheme; Methanesulfonate; 2',3'-Cyclic AMP; 2',3'-Cyclic GMP; 2',3'-Cyclic UMP; Sulfoacetate; Butanesulfonate; Ethanesulfonate; Tyramine; IMP; Fe(III)hydoxamate, unloaded; 2,3-diaminopropionate; Cadmium; Enterochelin; Ferrichrome minus Fe(III); Cys Gly; N,N'-diacetylchitobiose; GMP; Hydrogen peroxide; UMP; Pyridoxamine; Fructoselysine; Phosphoethanolamine KDO(2)-lipid (A); Hepta-acylated core oligosaccharide lipid A (E. coli); Ethanolamine; Hexadecanoate (n-C16:0); D-Glucarate; D-Alanine; D-Mannitol; Maltose; (R)-Pantothenate; L-Asparagine; Citrate; L-Malate; D-Glucosamine; Myo-Inositol; L-Phenylalanine; L-Threonine; Uridine; Dodecanoate (n-C12:0); Alpha-D-Ribose 5-phosphate; Glycerol 2-phosphate; Hepta-acylated KDO(2)-lipid (A); CMP; Maltohexaose; Cytosine; Ethanol; Sn-Glycero-3-phosphoethanolamine; Phenylacetaldehyde; L-Histidine; Dimethyl sulfoxide; (S)-Propane-1,2-diol; Phenylpropanoate; N-Acetyl-D-glucosamine 1-phosphate; Galactitol; D-Glucuronate 1-phosphate; L-Threonine O-3-phosphate; Formaldehyde; Pyridoxine; N-Acetyl-D-galactosamine; Sulfur dioxide; Dimethyl sulfide; N-Acetyl-D-galactosamine 1-phosphate; Hydrogen cyanide; Phosphotyrosine; UDP-N-acetyl-D-glucosamine; UDP-N-acetyl-D-galactosamine; UDPglucose; UDPgalactose; UDP-D-glucuronate; 1,4-alpha-D-glucan; O-Phospho-L-serine; Xanthosine 5'-phosphate; DAMP; DIMP C10H12N4O7P; Isethionic acid; Arsenite; Thiocyanate; Ferric 2,3-dihydroxybenzoylserine; Ferroxamine minus Fe(3); Sn-Glycero-3-phosphocholine; Glycerophosphoglycerol; Sn-Glycero-3-phospho-1-inositol; Glycerophosphoserine; Phenethylamine; 3,4-Dihydroxyphenylacetaldehyde; L-Cysteine; Guanosine; Orotate; 2(alpha-D-Mannosyl)-D-glycerate; L-methionine-R-sulfoxide; DGMP; 4-Hydroxyphenylacetaldehyde; 3-(3-hydroxy-phenyl)propionate; D-Mannose 6-phosphate; Thiosulfate; Nitrous oxide; Maltotetraose; D-Alanyl-D-alanine; DTMP; Lipoate; Pyridoxal; D-Glucose 1-phosphate; L-Prolinylglycine; Beta D-Galactose; DUMP; (R)-Propane-1,2-diol; Superoxide anion; Alpha-D-Galactose 1-phosphate; DCMP; 2',3'-Cyclic CMP; 3 CMP; Urate; Shikimate; Coprogen unloaded (no Fe(III)); Silver; D-Cysteine; O-Acetyl-L-serine; Cu+; Aerobactin minus Fe3; Dopamine; D-tartrate; L-Galactonate; L-Homoserine; D-Carnitine; L-alanine-D-glutamate-meso-2,6-diaminoheptanedioate-D-alanine; 5-Dehydro-D-gluconate; L-alanine-D-glutamate-meso-2,6-diaminoheptanedioate; Psicoselysine; N-Acetyl-D-glucosamine(anhydrous)N-Acetylmuramic acid; Propanal; L-alanine-D-glutamate; 5-Methylthio-D-ribose; L-alanine-L-glutamate; Tetracycline; Minocycline; Arbutin; D-Xylonate; (2R,4S)-2-methyl-2,3,3,4-tetrahydroxytetrahydrofuran; Doxorubicin; 2,3-Dihydroxypropane-1-sulfonate; Cesium ion; Fusidic acid; Methylphosphonic acid; Chloramphenicol; Novobiocin; 2 Deoxy D glucose.

Boundary reactions, extracellular, leaves the system: Sulphoquinovose; 4-aminobenzoyl-glutamate; Rifampin; 1-O-methyl-Beta-D-glucuronate; Quinate; 3-Hydroxypropanoate; 2-Oxobutanoate; Glyoxylate; Glycogen; Gamma-glutamyl-gamma aminobutyric acid; 4-Hydroxybenzoate; Oxalate; N-Acetyl-L-glutamate; D-Glutamate; L-Citrulline; Hydroxylamine; Gly asp L; Gly glu L; L alanylglycine; Gly pro L; Ala L asp L; Ala Gln; Ala L glu L; Ala His; Ala Leu; Ala L Thr L; Gly asn L; Gly Gln; Gly Met; Met L ala L.

Boundary reactions, cytoplasm, leaves the system: Uracil.

Boundary reactions, extracellular, closed by default: Nitrite.